Cell Envelope Biosynthesis in Pantoea dispersa
Subsystem of Pantoea.dispersa_8_model (LanCong07/maize), a genome-scale metabolic model of Pantoea dispersa. It holds 8 reactions.
The model file names no subsystems; reactions are grouped by the subsystem or pathway that their identifiers have in BiGG, VMH, KEGG or MetaCyc, so a group may be only a fragment of its pathway.

1. D-alanine-D-alanine ligase (reversible), EC 6.3.2.4
   2 D-Alanine + ATP <-> ADP + D-Alanyl-D-alanine + H+ + Phosphate  (cytosol)
   Rhea 11224, 11225; KEGG R01150; MetaNetX MNXR95678

2. UDP-N-acetylmuramoyl-L-alanyl-D-glutamyl-meso-2,6-diaminopimeloyl-D-alanyl-D-alanine synthetase, EC 6.3.2.10
   D-Alanyl-D-alanine + ATP + UDP-N-acetylmuramoyl-L-alanyl-D-gamma-glutamyl-meso-2,6-diaminopimelate -> ADP + H+ + Phosphate + UDP-N-acetylmuramoyl-L-alanyl-D-glutamyl-meso-2,6-diaminopimeloyl-D-alanyl-D-alanine  (cytosol)
   MetaNetX MNXR105094

3. Phospho-N-acetylmuramoyl-pentapeptide-transferase (meso-2,6-diaminopimelate), EC 2.7.8.13
   Undecaprenyl phosphate + UDP-N-acetylmuramoyl-L-alanyl-D-glutamyl-meso-2,6-diaminopimeloyl-D-alanyl-D-alanine -> Undecaprenyl-diphospho-N-acetylmuramoyl-L-alanyl-D-glutamyl-meso-2,6-diaminopimeloyl-D-alanyl-D-alanine + UMP  (cytosol)
   MetaNetX MNXR102373

4. UDP-N-acetylglucosamine-N-acetylmuramyl-(pentapeptide)pyrophosphoryl-undecaprenol N-acetylglucosamine transferase, EC 2.4.1.227
   UDP-N-acetyl-D-glucosamine + Undecaprenyl-diphospho-N-acetylmuramoyl-L-alanyl-D-glutamyl-meso-2,6-diaminopimeloyl-D-alanyl-D-alanine -> H+ + Undecaprenyl-diphospho-N-acetylmuramoyl-(N-acetylglucosamine)-L-ala-D-glu-meso-2,6-diaminopimeloyl-D-ala-D-ala + UDP  (cytosol)
   Rhea 31227, 31228; KEGG R05032, R06174; MetaNetX MNXR139325

5. Fatty-acid-CoA thioesterase (tetradecanoate), EC 3.1.2.2
   H2O + Tetradecanoyl-CoA (n-C14:0CoA) -> Coenzyme A + H+ + Tetradecanoate (n-C14:0)  (cytosol)
   MetaNetX MNXR99129

6. UTP-glucose-1-phosphate uridylyltransferase (irreversible), EC 2.7.7.64, 2.7.7.9
   D-Glucose 1-phosphate + H+ + UTP -> Diphosphate + UDPglucose  (cytosol)
   Rhea 19889, 19890; KEGG R00289; MetaNetX MNXR143121

7. Undecaprenyl-diphosphatase
   H2O + Undecaprenyl diphosphate -> H+ + Phosphate + Undecaprenyl phosphate  (cytosol)
   Rhea 17069, 17070; MetaNetX MNXR105042

Boundary reactions, extracellular space, leaves the system: Undecaprenyl phosphate.